Path2Models BMID000000141685: Reactions with no subsystem (part 5 of 6)
Organism: Vibrio furnissii (strain DSM 14383 / NCTC 11218)
964 reactions and 685 genes.

reaction | equation | compartment | EC | gene rule | PMID
MNXR4886_i | H(+) + CoA + N(1)-acetylspermidine ⇌ spermidine(3+) + acetyl-CoA(4-) | intracellular | 2.3.1.57 | - | -
MNXR20554_i | (S)-3-methyl-2-oxovalerate + an [apo BCAA dehydrogenase E2 protein] N6-lipoyl-L-lysine ⇌ [lipoamide acyltransferase] N6-S-[2-methylbutanoyl]dihydrolipoyl-L-lysine + CO(2) | intracellular | 1.2.4.4 | MetaCyc_GHFS_4512_MONOMER | -
MNXR37192_i | 2-methylbutanoyl-CoA + an [apo BCAA dehydrogenase E2 protein] N6-dihydrolipoyl-L-lysine ⇌ [lipoamide acyltransferase] N6-S-[2-methylbutanoyl]dihydrolipoyl-L-lysine + CoA | intracellular | 2.3.1.168 | - | -
R03758 | 2 H(+) + L-2-amino-3-oxobutanoate ⇌ ammonioacetone + CO(2) | intracellular | 1.1.1.103 | - | -
MNXR64061_i | H(+) + 2-carboxyl-cerotoyl-CoA ⇌ hexacosanoyl-CoA + CO(2) | intracellular | 6.4.1.3 | MetaCyc_GHFS_4476_MONOMER | -
MNXR20389_i | glycine + a [glycine-cleavage complex H protein] N6-lipoyl-L-lysine ⇌ a [glycine-cleavage complex H protein] N6-aminomethyldihydrolipoyl-L-lysine + CO(2) | intracellular | 1.4.4.2 | MetaCyc_GHFS_4414_MONOMER | -
2-oxoglutarate:oxygen oxidoreductase (decarboxylating, ethylene-forming) | 2 H(+) + 2-oxoglutarate + dioxygen ⇌ 3 CO(2) + H2O + ethene | intracellular | 1.13.12.19 | - | -
MNXR9564_i | H(+) + N(omega)-hydroxyarginine + CO(2) + succinate(2-) ⇌ 2-oxoglutarate + dioxygen + L-argininium(1+) | intracellular | 1.14.11.34 | - | -
L-Lysine:2-oxoglutarate 6-aminotransferase | 2-oxoglutarate + L-lysinium(1+) ⇌ allysine zwitterion + L-glutamate | intracellular | 2.6.1.36 | - | -
MNXR37108_i | a tetrahydrofolate-glutamate + ATP + L-glutamate ⇌ a tetrahydrofolate-glutamate + ADP + phosphate | intracellular | 6.3.2.17 | MetaCyc_GHFS_2564_MONOMER | -
MNXR38010_i | ATP + alpha-N-peptidyl-L-glutamate + L-glutamate ⇌ a [protein] α-L-glu-α-L-glu + ADP + phosphate | intracellular | 6.3.2.- | MetaCyc_GHFS_1043_MONOMER | -
MNXR35949_i | H2O + a glutathione-toxin conjugate ⇌ a [Cys-Gly]-S-conjugate + L-glutamate | intracellular | 3.4.19.9 | MetaCyc_GHFS_229_MONOMER | -
MNXR36124_i | S-alkyl-L-cysteine + glycine ⇌ a [Cys-Gly]-S-conjugate + H2O | intracellular | 3.4.11.2 | MetaCyc_GHFS_1921_MONOMER or MetaCyc_GHFS_1922_MONOMER | -
MNXR61606_i | 2-oxoglutarate + aromatic amino acid ⇌ L-glutamate + an aromatic oxo-acid | intracellular | 2.6.1.57 | MetaCyc_GHFS_1296_MONOMER or MetaCyc_GHFS_1761_MONOMER | -
MNXR36702_i | CO(2) + succinate(2-) + a [procollagen] trans 4-hyroxy-L-proline ⇌ 2-oxoglutarate + dioxygen + procollagen L-proline | intracellular | 1.14.11.2 | MetaCyc_GHFS_4306_MONOMER | -
MNXR22215_i | 2 Fe(2+) + 2 dioxygen ⇌ 2 Fe(3+) + 2 superoxide | intracellular | - | - | -
MNXR62621_i | H(+) + Fe(2+) + hydrogen peroxide ⇌ Fe(3+) + H2O + hydroxyl | intracellular | - | - | -
MNXR62372_i | H(+) + 8-oxo-dGTP ⇌ dGTP(3-) + hydroxyl | intracellular | - | - | -
MNXR62371_i | H(+) + 8-oxo-GTP ⇌ GTP + hydroxyl | intracellular | - | - | -
superoxide:superoxide oxidoreductase | 2 H(+) + 2 superoxide ⇌ hydrogen peroxide + dioxygen | intracellular | 1.15.1.1 | MetaCyc_GHFS_576_MONOMER or MetaCyc_GHFS_1289_MONOMER | -
MNXR26467_i | H(+) + urate + H2O + dioxygen ⇌ 5-hydroxyisouric acid + hydrogen peroxide | intracellular | 1.7.3.3 | MetaCyc_GHFS_3877_MONOMER | -
MNXR37809_i | 2 H(+) + dioxygen + L-tryptophan zwitterion ⇌ N-formylkynurenine | intracellular | 1.13.11.11, 1.13.11.52 | MetaCyc_GHFS_4095_MONOMER | -
RXN-13907 | L-phenylalanine + 10-formyltetrahydrofolate(2-) + dioxygen ⇌ L-tyrosine zwitterion + 10-formyltetrahydrofolate-4a-carbinolamine: C20H21N7O8 | intracellular | - | MetaCyc_GHFS_3745_MONOMER | -
L-phenylalanine,tetrahydrobiopterin:oxygen oxidoreductase(4-hydroxylating) | 5,6,7,8-tetrahydrobiopterin + dioxygen + L-phenylalanine ⇌ 4a-hydroxytetrahydrobiopterin + L-tyrosine zwitterion | intracellular | 1.14.16.1 | MetaCyc_GHFS_3745_MONOMER | -
MNXR37718_i | 4a-hydroxytetrahydrobiopterin ⇌ H2O + 7,8-dihydrobiopterin | intracellular | 4.2.1.96 | MetaCyc_GHFS_3744_MONOMER | -
MNXR37719_i | 5,6,7,8-tetrahydrobiopterin + NAD(+) ⇌ H(+) + NADH(2-) + 7,8-dihydrobiopterin | intracellular | 1.5.1.- | MetaCyc_GHFS_1792_MONOMER | -
MNXR22345_i | H(+) + NADH(2-) + 3-[(3aS,4S,5R,7aS)-5-hydroxy-7a-methyl-1-oxo-octahydro-1H-inden-4-yl]-3-oxopropanoyl-CoA ⇌ NAD(+) + 3-[(3aS,4S,5R,7aS)-5-hydroxy-7a-methyl-1-oxo-octahydro-1H-inden-4-yl]-3-hydroxypropanoyl-CoA | intracellular | 1.1.1.35 | - | -
MNXR22344_i | H2O + (2E)-3-[(3aS,4S,5R,7aS)-5-hydroxy-7a-methyl-1-oxo-octahydro-1H-inden-4-yl]prop-2-enoyl-CoA ⇌ 3-[(3aS,4S,5R,7aS)-5-hydroxy-7a-methyl-1-oxo-octahydro-1H-inden-4-yl]-3-hydroxypropanoyl-CoA | intracellular | 4.2.1.- | - | -
MNXR62693_i | 4 H(+) + NADH(2-) + 3-oxocholest-4-en-26-oate ⇌ 3-oxocholest-4-en-26-al + H2O + NAD(+) | intracellular | 1.2.1.- | - | -
MNXR62694_i | H(+) + NADH(2-) + dioxygen + 3-oxocholest-4-en-26-ol ⇌ 3-oxocholest-4-en-26-al + 2 H2O + NAD(+) | intracellular | 1.1.1.- | - | -
MNXR22320_i | H(+) + NADH(2-) + 3,24-dioxocholest-4-en-26-oyl-CoA ⇌ NAD(+) + 24-hydroxy-3-oxocholest-4-en-26-oyl-CoA | intracellular | 1.1.1.35 | - | -
MNXR22319_i | H2O + 3-oxocholest-4,24-dien-26-oyl-CoA ⇌ 24-hydroxy-3-oxocholest-4-en-26-oyl-CoA | intracellular | 4.2.1.- | - | -
MNXR22364_i | 2 H(+) + NADH(2-) + 3-oxo-24-ethyl-cholest-4-en-26-oate ⇌ 3-oxo-24-ethyl-26-al-cholest-4-ene + H2O + NAD(+) | intracellular | 1.2.1.- | - | -
MNXR22365_i | H(+) + NADH(2-) + 3-oxo-24-ethyl-26-al-cholest-4-ene ⇌ 3-oxo-24-ethyl-26-hydroxy-cholest-4-ene + NAD(+) | intracellular | 1.1.1.- | - | -
MNXR22366_i | H(+) + NADH(2-) + 3-oxo-24-ethyl-cholest-4-ene + dioxygen ⇌ 3-oxo-24-ethyl-26-hydroxy-cholest-4-ene + H2O + NAD(+) | intracellular | 1.14.13.- | - | -
Hydrogen:NAD+ oxidoreductase | H(+) + NADH(2-) ⇌ NAD(+) + H2 | intracellular | 1.12.1.2, 1.8.1.15 | MetaCyc_GHFS_2043_MONOMER | -
MNXR61936_i | 2 H(+) + NADH(2-) + sirohydrochlorin ⇌ H(+) + precorrin-2(7-) + NAD(+) | intracellular | 1.3.1.76 | MetaCyc_GHFS_1561_MONOMER or MetaCyc_GHFS_1993_MONOMER | -
NADH:trimethylamine-N-oxide oxidoreductase | H2O + trimethylamine + NAD(+) ⇌ 2 H(+) + NADH(2-) + trimethylamine N-oxide | intracellular | 1.6.6.9, 1.7.2.3 | MetaCyc_GHFS_1648_MONOMER or MetaCyc_GHFS_1988_MONOMER or MetaCyc_GHFS_1989_MONOMER | -
MNXR62414_i | 2 H(+) + NADH(2-) + (2-trans-6-trans)-farnesoate ⇌ (2E,6E)-farnesal + H2O + NAD(+) | intracellular | 1.2.1.3 | - | -
MNXR22555_i | H2O + D-glyceraldehyde 3-phosphate + NAD(+) ⇌ 2 H(+) + NADH(2-) + 3-phospho-D-glycerate | intracellular | 1.2.1.3 | MetaCyc_GHFS_3151_MONOMER or MetaCyc_GHFS_3665_MONOMER or MetaCyc_GHFS_343_MONOMER | -
MNXR24001_i | H2O + NAD(+) + 3-dimethylsulfoniopropionaldehyde ⇌ 2 H(+) + NADH(2-) + S,S-dimethyl-beta-propiothetin | intracellular | 1.2.1.3 | MetaCyc_GHFS_3151_MONOMER or MetaCyc_GHFS_3665_MONOMER or MetaCyc_GHFS_343_MONOMER | -
MNXR23091_i | 2 H2O + L-1-piperideine-6-carboxylate + NAD(+) ⇌ H(+) + NADH(2-) + L-2-aminoadipate | intracellular | 1.2.1.- | MetaCyc_GHFS_3151_MONOMER | -
3-methyl-2-oxobutanoate:NAD+ oxidoreductase (CoA-mehtylpropanoylating) | CoA + 3-methyl-2-oxobutanoate + NAD(+) ⇌ NADH(2-) + CO(2) + isobutyryl-CoA | intracellular | 1.2.1.25 | MetaCyc_GHFS_4513_MONOMER | -
MNXR62640_i | 2 H(+) + 2-Methyl-4-amino-5-hydroxymethylpyrimidine diphosphate + 2-(2-carboxy-4-methylthiazol-5-yl)ethyl phosphate ⇌ diphosphate(3-) + CO(2) + thiamine(1+) monophosphate(2-) | intracellular | 2.5.1.3 | MetaCyc_GHFS_384_MONOMER | -
MNXR11510_i | 2 H(+) + urea-1-carboxylate + ADP + phosphate ⇌ urea + CO(2) + H2O + ATP | intracellular | 6.3.4.6 | - | -
(S)-3-methyl-2-oxopentanoate:NAD+ 2-oxidoreductase (CoA-methylbutanoylating) | CoA + (S)-3-methyl-2-oxovalerate + NAD(+) ⇌ NADH(2-) + CO(2) + 2-methylbutanoyl-CoA | intracellular | 1.2.1.-, 1.2.1.25 | MetaCyc_GHFS_882_MONOMER | -
4-(phosphonooxy)threonine:NAD oxidoreductase | NADH(2-) + 3-ammonio-2-oxopropyl phosphate(1-) + CO(2) ⇌ 4-(phosphonooxy)-L-threonine + NAD(+) | intracellular | 1.1.1.262 | MetaCyc_GHFS_4019_MONOMER or MetaCyc_GHFS_3042_MONOMER | -
RXN66-479 | phytenal: C20H38O + NAD(+) + H2O ⇌ phytenate: C20H37O2 + NADH(2-) + 2 H(+) | intracellular | - | - | -
RXN-13909 | q-10-formyldihydrofolate: C20H19N7O7 + NADH(2-) + H(+) ⇌ 10-formyltetrahydrofolate(2-) + NAD(+) | intracellular | - | MetaCyc_GHFS_1792_MONOMER | -
MNXR62026_i | (6S)-5,6,7,8-tetrahydrofolate + N-formylmethionyl-tRNA(fMet) ⇌ 10-formyltetrahydrofolate(2-) + L-methionyl-tRNA(fMet) | intracellular | 2.1.2.9 | MetaCyc_GHFS_288_MONOMER | -
MNXR37188_i | H(+) + NADH(2-) + keto-D-fructuronate ⇌ D-mannonate + NAD(+) | intracellular | 1.1.1.57 | MetaCyc_GHFS_4521_MONOMER | -
MNXR22552_i | NADH(2-) + CO(2) + D-ribulose 5-phosphate(2-) ⇌ 6-phosphonatooxy-D-gluconate + NAD(+) | intracellular | 1.1.1.- | - | -
MNXR26379_i | 2 H(+) + NADH(2-) + urate ⇌ 9H-xanthine + H2O + NAD(+) | intracellular | 1.17.1.4 | MetaCyc_GHFS_3305_MONOMER | -
R04049 | H(+) + NADH(2-) + 3-dehydro-2-deoxy-D-gluconate ⇌ 2-deoxy-D-gluconate + NAD(+) | intracellular | 1.1.1.125 | MetaCyc_GHFS_4302_MONOMER | -
butanoate:NAD+ delta2-oxidoreductase | H(+) + NADH(2-) + but-2-enoate ⇌ butyrate + NAD(+) | intracellular | 1.3.1.31 | MetaCyc_GHFS_1604_MONOMER | -
MNXR61623_i | acetoacetate + butanoyl-CoA ⇌ butyrate + acetoacetyl-CoA | intracellular | 2.8.3.9 | - | -
MNXR57132_i | H(+) + CO(2) + reduced ferredoxin ⇌ oxidized ferredoxin + H2O + carbon monoxide | intracellular | 1.2.7.4 | - | -
MNXR63429_i | H(+) + ferulate ⇌ 2-methoxy-4-vinylphenol + CO(2) | intracellular | 4.1.1.- | MetaCyc_GHFS_2878_MONOMER | -
MNXR22554_i | H(+) + urea + L-canaline ⇌ L-canavanine + H2O | intracellular | 3.5.3.1 | MetaCyc_GHFS_3135_MONOMER or MetaCyc_GHFS_4102_MONOMER or MetaCyc_GHFS_4545_MONOMER | -
MNXR22505_i | L-canavanine + fumarate(2-) ⇌ canavaninosuccinate | intracellular | 4.3.2.1 | MetaCyc_GHFS_627_MONOMER or MetaCyc_GHFS_628_MONOMER | -
MNXR63935_i | Dimethylallyl diphosphate + polynucleotide ⇌ diphosphate(3-) + a tRNA containing N6-dimethylallyladenosine | intracellular | 2.5.1.75 | MetaCyc_GHFS_16_MONOMER | -
MNXR64146_i | diphosphate(3-) + AMP + a (R)-2-hydroxy straight chain 2,3,4-saturated fatty acyl CoA ⇌ CoA + ATP + a (R)-2-hydroxy straight chain 2,3,4-saturated fatty acid | intracellular | 6.2.1.- | - | -
GTP:GTP guanylyltransferase | 2 diphosphate(3-) + c-di-GMP(2-) ⇌ 2 GTP | intracellular | 2.7.7.65 | MetaCyc_GHFS_3313_MONOMER or MetaCyc_GHFS_3315_MONOMER or MetaCyc_GHFS_3775_MONOMER or MetaCyc_GHFS_3793_MONOMER or MetaCyc_GHFS_3849_MONOMER or MetaCyc_GHFS_3853_MONOMER or MetaCyc_GHFS_3858_MONOMER or MetaCyc_GHFS_4002_MONOMER or MetaCyc_GHFS_4127_MONOMER or MetaCyc_GHFS_4142_MONOMER or MetaCyc_GHFS_4149_MONOMER or MetaCyc_GHFS_4179_MONOMER or MetaCyc_GHFS_4419_MONOMER or MetaCyc_GHFS_4431_MONOMER or MetaCyc_GHFS_4441_MONOMER or MetaCyc_GHFS_310_MONOMER or MetaCyc_GHFS_457_MONOMER or MetaCyc_GHFS_505_MONOMER or MetaCyc_GHFS_767_MONOMER or MetaCyc_GHFS_791_MONOMER or MetaCyc_GHFS_956_MONOMER or MetaCyc_GHFS_1040_MONOMER or MetaCyc_GHFS_1552_MONOMER or MetaCyc_GHFS_1615_MONOMER or MetaCyc_GHFS_1974_MONOMER or MetaCyc_GHFS_1978_MONOMER or MetaCyc_GHFS_1980_MONOMER or MetaCyc_GHFS_2021_MONOMER or MetaCyc_GHFS_2107_MONOMER or MetaCyc_GHFS_2119_MONOMER or MetaCyc_GHFS_2414_MONOMER or MetaCyc_GHFS_2536_MONOMER or MetaCyc_GHFS_2646_MONOMER | -
MNXR24114_i | H(+) + an apo glycine-cleavage complex H protein + lipoate + ATP ⇌ diphosphate(3-) + AMP + a [glycine-cleavage complex H protein] N6-lipoyl-L-lysine | intracellular | 2.7.7.63 | MetaCyc_GHFS_3975_MONOMER | -
MNXR62758_i | AMP + a [glycine-cleavage complex H protein] N6-lipoyl-L-lysine ⇌ an apo glycine-cleavage complex H protein + lipoyl-AMP(1-) | intracellular | 2.7.7.63 | MetaCyc_GHFS_3975_MONOMER | -
MNXR63595_i | AMP + a [lipoyl-carrier protein] N6-lipoyl-L-lysine ⇌ lipoyl-AMP(1-) + lipoylprotein | intracellular | 2.7.7.63 | MetaCyc_GHFS_3975_MONOMER | -
MNXR62751_i | H2O + a [lipoyl-carrier protein] N6-lipoyl-L-lysine ⇌ lipoate + lipoylprotein | intracellular | 3.5.1.- | - | -
MNXR62752_i | a [lipoyl-carrier protein] N6-lipoyl-L-lysine + glycine cleavage system lipoyl carrier ⇌ a [glycine-cleavage complex H protein] N6-lipoyl-L-lysine + lipoylprotein | intracellular | 2.3.1.200 | - | -
2,3-dihydroxybenzoate:L-serine ligase | 3 H(+) + 6 diphosphate(3-) + 6 AMP + enterobactin ⇌ 6 ATP + 3 2,3-dihydroxybenzoate + 3 L-serine | intracellular | 6.3.2.14 | MetaCyc_GHFS_1481_MONOMER | -
MNXR21144_i | 2 L-threonine zwitterion + bis(3-azaniumylpropyl)azanium + 3 2,3-dihydroxybenzoate ⇌ vibriobactin + 7 H2O | intracellular | - | MetaCyc_GHFS_1488_MONOMER or MetaCyc_GHFS_1490_MONOMER | -
MNXR21149_i | vibriobactin + a NRPS VibF ⇌ dihydroxyphenyl-5-methyloxazoline-norspermidine-2,3-dihydroxybenzoate + dihydroxyphenyl-5-methyloxazoline-VibF | intracellular | - | MetaCyc_GHFS_1488_MONOMER or MetaCyc_GHFS_1490_MONOMER | -
MNXR21148_i | norspermidine-2,3-dihydroxybenzoate + dihydroxyphenyl-5-methyloxazoline-VibF ⇌ dihydroxyphenyl-5-methyloxazoline-norspermidine-2,3-dihydroxybenzoate + a NRPS VibF | intracellular | - | - | -
MNXR21145_i | 2 H2O + dihydroxyphenyl-5-methyloxazoline-VibF + a VibB aryl-carrier protein ⇌ L-threonine zwitterion + 2,3-dihydroxybenzoate-VibB + a NRPS VibF | intracellular | - | - | -
MNXR21146_i | bis(3-azaniumylpropyl)azanium + 2,3-dihydroxybenzoate-VibB ⇌ norspermidine-2,3-dihydroxybenzoate + H2O + a VibB aryl-carrier protein | intracellular | - | - | -
MNXR21147_i | AMP + 2,3-dihydroxybenzoate-VibB ⇌ 2,3-dihydroxybenzoyl 5'-adenylate(1-) + a VibB aryl-carrier protein | intracellular | - | - | -
ATP:2,3-dihydroxybenzoate adenylyltransferase | H(+) + ATP + 2,3-dihydroxybenzoate ⇌ diphosphate(3-) + 2,3-dihydroxybenzoyl 5'-adenylate(1-) | intracellular | 2.7.7.58 | MetaCyc_GHFS_1475_MONOMER | -
MNXR63932_i | H(+) + a 1,2-diacylglycerol-3-phosphate + CTP(3-) ⇌ diphosphate(3-) + a CDP-2,3,4-saturated-diacylglycerol | intracellular | 2.7.7.41 | MetaCyc_GHFS_1075_MONOMER or MetaCyc_GHFS_2416_MONOMER | -
MNXR63715_i | 4-hydroxybenzoate + all-trans-Heptaprenyl diphosphate ⇌ diphosphate(3-) + 3-heptaprenyl-4-hydroxybenzoate | intracellular | 2.5.1.39 | MetaCyc_GHFS_486_MONOMER | -
MNXR56197_i | H(+) + diphosphate(3-) + 3-decaprenyl-4-hydroxybenzoate ⇌ 4-hydroxybenzoate + all-trans-decaprenyl diphosphate | intracellular | 2.5.1.39 | MetaCyc_GHFS_486_MONOMER | -
MNXR21421_i | 4-hydroxybenzoate + a polyisoprenyl diphosphate ⇌ diphosphate(3-) + a 4-hydroxy-3-polyprenylbenzoate | intracellular | 2.5.1.39 | MetaCyc_GHFS_486_MONOMER | -
MNXR22359_i | diphosphate(3-) + AMP + 3,24-dioxocholest-4-en-26-oyl-CoA ⇌ CoA + ATP + 3,24-dioxo-cholest-4-en-26-oate | intracellular | 6.2.1.- | - | -
MNXR63196_i | 2 H(+) + diphosphate(3-) + AMP + a [tRNAIle2]-2-lysidine34 ⇌ a [tRNAIle2]-cytidine34 + ATP + L-lysinium(1+) | intracellular | 6.3.4.19 | MetaCyc_GHFS_1087_MONOMER | -
MNXR24870_i | diphosphate(3-) + a uridylylated PII protein ⇌ a PII protein + UTP (3-) | intracellular | 2.7.7.59 | MetaCyc_GHFS_1068_MONOMER | -
MNXR63860_i | H(+) + MoO2-molybdopterin cofactor + GTP ⇌ diphosphate(3-) + Mo(VI)-molybdopterin guanine dinucleotide | intracellular | 2.7.7.77 | MetaCyc_GHFS_1860_MONOMER | -
Deoxynucleoside triphosphate:DNA deoxynucleotidyltransferase | 2'-deoxyribonucleoside triphosphate + DNA ⇌ diphosphate(3-) + DNA | intracellular | 2.7.7.31, 2.7.7.49, 2.7.7.7 | MetaCyc_GHFS_3979_MONOMER or MetaCyc_GHFS_4305_MONOMER or MetaCyc_GHFS_78_MONOMER or MetaCyc_GHFS_325_MONOMER or MetaCyc_GHFS_437_MONOMER or MetaCyc_GHFS_762_MONOMER or MetaCyc_GHFS_785_MONOMER or MetaCyc_GHFS_1038_MONOMER or MetaCyc_GHFS_1085_MONOMER or MetaCyc_GHFS_1095_MONOMER or MetaCyc_GHFS_1189_MONOMER or MetaCyc_GHFS_1329_MONOMER or MetaCyc_GHFS_1341_MONOMER or MetaCyc_GHFS_1758_MONOMER or MetaCyc_GHFS_2128_MONOMER or MetaCyc_GHFS_2509_MONOMER or MetaCyc_GHFS_2611_MONOMER or MetaCyc_GHFS_2861_MONOMER or MetaCyc_GHFS_2972_MONOMER | -
MNXR61647_i | H2O + DNA ⇌ a 5'-phospho terminated DNA + a 3'-hydroxy terminated DNA | intracellular | 3.1.21.7 | MetaCyc_GHFS_433_MONOMER or MetaCyc_GHFS_1330_MONOMER or MetaCyc_GHFS_2843_MONOMER | -
MNXR61738_i | DNA + an alkylated nucleobase ⇌ an alkylated DNA + H2O | intracellular | 3.2.2.21 | MetaCyc_GHFS_3944_MONOMER or MetaCyc_GHFS_4517_MONOMER | -
MNXR36856_i | ATP + DNA ⇌ ADP + a double stranded DNA with 5'-terminal phosphate + phosphate | intracellular | 3.1.21.3 | MetaCyc_GHFS_2702_MONOMER | -
MNXR36846_i | DNA ⇌ DNA + a nucleoside monophosphate | intracellular | 3.1.11.2 | MetaCyc_GHFS_2336_MONOMER | -
MNXR38002_i | a tRNA precursor with a short 3' extension ⇌ an uncharged tRNA + a nucleoside monophosphate | intracellular | 3.1.13.5 | MetaCyc_GHFS_2440_MONOMER | -
MNXR38000_i | ribonucleoside diphosphate + an uncharged tRNA ⇌ a tRNA precursor with a short 3' extension + phosphate | intracellular | 2.7.7.56 | MetaCyc_GHFS_173_MONOMER or MetaCyc_GHFS_847_MONOMER | -
MNXR19665_i | a tRNA precursor with a 5' extension and a short 3' extension ⇌ a single-stranded RNA + a tRNA precursor with a short 3' extension | intracellular | 3.1.26.5 | MetaCyc_GHFS_331_MONOMER or MetaCyc_GHFS_2559_MONOMER or MetaCyc_GHFS_3065_MONOMER | -
MNXR19663_i | RNase III mRNA processing substrate ⇌ RNase III processing product mRNA + 2 a single-stranded RNA | intracellular | 3.1.26.3 | MetaCyc_GHFS_836_MONOMER or MetaCyc_GHFS_2559_MONOMER or MetaCyc_GHFS_3065_MONOMER | -
MNXR24321_i | RNase E mRNA processing substrate ⇌ RNase E processing product mRNA + a single-stranded RNA | intracellular | 3.1.26.12 | MetaCyc_GHFS_1315_MONOMER or MetaCyc_GHFS_2559_MONOMER or MetaCyc_GHFS_3065_MONOMER | -
MNXR19661_i | RNase E degradation substrate mRNA ⇌ a single-stranded RNA | intracellular | 3.1.26.12 | MetaCyc_GHFS_1315_MONOMER or MetaCyc_GHFS_2559_MONOMER or MetaCyc_GHFS_3065_MONOMER | -
MNXR24322_i | 5S rRNA + 2 a single-stranded RNA ⇌ 9S rRNA | intracellular | 3.1.26.12 | MetaCyc_GHFS_1315_MONOMER or MetaCyc_GHFS_2559_MONOMER or MetaCyc_GHFS_3065_MONOMER | -
MNXR24308_i | a tRNA precursor with a 5' extension ⇌ a single-stranded RNA + an uncharged tRNA | intracellular | 3.1.26.5 | MetaCyc_GHFS_331_MONOMER or MetaCyc_GHFS_2559_MONOMER or MetaCyc_GHFS_3065_MONOMER | -
MNXR24323_i | RNase G degradation substrate mRNA ⇌ 2 a single-stranded RNA | intracellular | 3.1.26.12 | MetaCyc_GHFS_1315_MONOMER or MetaCyc_GHFS_2559_MONOMER or MetaCyc_GHFS_3065_MONOMER | -
MNXR38001_i | a tRNA precursor with a 5' extension and a short 3' extension ⇌ a tRNA precursor with a 5' extension + a nucleoside monophosphate | intracellular | 3.1.13.5 | MetaCyc_GHFS_2440_MONOMER | -
MNXR37999_i | ribonucleoside diphosphate + a tRNA precursor with a 5' extension ⇌ a tRNA precursor with a 5' extension and a short 3' extension + phosphate | intracellular | 2.7.7.56 | MetaCyc_GHFS_173_MONOMER or MetaCyc_GHFS_847_MONOMER | -
MNXR24313_i | a polycistronic tRNA precursor ⇌ a tRNA precursor with a 5' extension and a short 3' extension + a polycistronic tRNA precursor | intracellular | 3.1.26.12 | MetaCyc_GHFS_1315_MONOMER or MetaCyc_GHFS_2559_MONOMER or MetaCyc_GHFS_3065_MONOMER | -
MNXR37998_i | a tRNA precursor with a 5' extension and a long 3' trailer ⇌ a tRNA precursor with a 5' extension and a short 3' extension + a nucleoside monophosphate | intracellular | 3.1.13.1 | MetaCyc_GHFS_3162_MONOMER or MetaCyc_GHFS_2559_MONOMER or MetaCyc_GHFS_3065_MONOMER | -
MNXR61670_i | H2O + oligonucleotide ⇌ a nucleoside monophosphate + oligonucleotide | intracellular | 3.1.4.1 | MetaCyc_GHFS_2103_MONOMER | -
MNXR61634_i | H2O + DNA ⇌ DNA + a nucleoside monophosphate | intracellular | 3.1.11.1 | MetaCyc_GHFS_2103_MONOMER | -
5'-ribonucleotide phosphohydrolase | H2O + a nucleoside monophosphate ⇌ ribonucleoside + phosphate | intracellular | 3.1.3.31, 3.1.3.5 | MetaCyc_GHFS_3358_MONOMER or MetaCyc_GHFS_1166_MONOMER | -
MNXR61655_i | H2O + a RNA-DNA hybrid ⇌ DNA + a nucleoside monophosphate | intracellular | 3.1.26.4 | MetaCyc_GHFS_211_MONOMER or MetaCyc_GHFS_1084_MONOMER or MetaCyc_GHFS_1094_MONOMER | -
MNXR37944_i | a tRNA precursor with a 5' extension and a long 3' trailer ⇌ a tRNA precursor with a 5' extension + a nucleoside monophosphate | intracellular | 3.1.13.1 | MetaCyc_GHFS_3162_MONOMER | -
MNXR38004_i | a nucleoside monophosphate ⇌ mutated tRNA | intracellular | 3.1.13.1 | MetaCyc_GHFS_3162_MONOMER | -
MNXR37948_i | DNA ⇌ a nucleoside monophosphate | intracellular | 3.1.11.- | MetaCyc_GHFS_1038_MONOMER | -
MNXR36848_i | a nucleoside monophosphate ⇌ RNase II degradation substrate mRNA | intracellular | 3.1.13.1 | MetaCyc_GHFS_3162_MONOMER or MetaCyc_GHFS_2559_MONOMER or MetaCyc_GHFS_3065_MONOMER | -
MNXR36914_i | DNA + 2,6-diamino-5-formamido-4-hydroxypyrimidine ⇌ a DNA containing ring-opened 7-methylguanine + H2O | intracellular | 3.2.2.23 | MetaCyc_GHFS_162_MONOMER | -
MNXR24306_i | a polycistronic tRNA precursor ⇌ a polycistronic tRNA precursor + a tRNA precursor with a 5' extension and a long 3' trailer | intracellular | 3.1.26.12 | MetaCyc_GHFS_1315_MONOMER or MetaCyc_GHFS_2559_MONOMER or MetaCyc_GHFS_3065_MONOMER | -
MNXR63945_i | H(+) + diphosphate(3-) + GTP ⇌ H(+) + guanosine 3'-diphosphate 5'-triphosphate + H2O | intracellular | 3.1.7.2 | MetaCyc_GHFS_553_MONOMER | -
diphosphate phosphohydrolase | H(+) + 2 phosphate ⇌ diphosphate(3-) + H2O | intracellular | 3.6.1.1 | MetaCyc_GHFS_721_MONOMER or MetaCyc_GHFS_1652_MONOMER | -
MNXR55232_i | 2-Amino-4-hydroxy-6-hydroxymethyl-7,8-dihydropteridine diphosphate + 4-(β-D-ribofuranosyl)aminobenzene-5'-phosphate ⇌ 2 H(+) + diphosphate(3-) + 7,8-H2pterin-6-yl-methyl-4-(β-D-ribofuranosyl)aminobenzene 5'-phosphate | intracellular | - | MetaCyc_GHFS_934_MONOMER | -
MNXR21418_i | a carboxy-adenylated small subunit of molybdopterin synthase + diphosphate(3-) ⇌ a small subunit of molybdopterin synthase + ATP | intracellular | 2.7.7.80 | - | -
MNXR63502_i | H(+) + ATP + molybdopterin(3-) ⇌ diphosphate(3-) + adenylyl-molybdopterin | intracellular | 2.7.7.75 | - | -
adenylyl-molybdopterin:molybdate molybdate transferase (AMP-forming) | H(+) + molybdic acid + adenylyl-molybdopterin ⇌ 3 H(+) + AMP + H2O + MoO2-molybdopterin cofactor | intracellular | 2.10.1.1 | MetaCyc_GHFS_1859_MONOMER | -
MNXR62071_i | ATP + messenger RNA ⇌ diphosphate(3-) + messenger RNA | intracellular | 2.7.7.19 | MetaCyc_GHFS_892_MONOMER | -
MNXR5103_i | H(+) + thiamine(1+) monophosphate(2-) + ADP ⇌ ATP + thiamine(1+) | intracellular | 2.7.1.89 | MetaCyc_GHFS_2369_MONOMER | -
MNXR62024_i | H(+) + isobutyryl-CoA + FAD ⇌ H(+) + FADH2 + methylacrylyl-CoA | intracellular | 1.3.8.- | MetaCyc_GHFS_4481_MONOMER | -
MNXR62029_i | H2O + methylacrylyl-CoA ⇌ 3-hydroxy-2-methylpropanoyl-CoA(4-) | intracellular | 4.2.1.17 | MetaCyc_GHFS_4475_MONOMER or MetaCyc_GHFS_4482_MONOMER or MetaCyc_GHFS_4483_MONOMER | -
3-Hydroxy-2-methylpropanoyl-CoA hydrolase | H(+) + CoA + 3-hydroxy-2-isobutyrate ⇌ 3-hydroxy-2-methylpropanoyl-CoA(4-) + H2O | intracellular | 3.1.2.4 | MetaCyc_GHFS_4483_MONOMER | -
RXN-13908 | 10-formyltetrahydrofolate-4a-carbinolamine: C20H21N7O8 ⇌ q-10-formyldihydrofolate: C20H19N7O7 + H2O | intracellular | - | MetaCyc_GHFS_3744_MONOMER | -
R09996 | dioxygen + dinitrogen ⇌ 2 nitric oxide | intracellular | - | - | -
MNXR61452_i | H(+) + (2Z,4E)-2-hydroxy-6-oxonona-2,4-diene-1,9-dioate ⇌ dioxygen + 3-(2,3-dihydroxyphenyl)propanoate | intracellular | 1.13.11.16 | MetaCyc_GHFS_1964_MONOMER | -
MNXR19333_i | nitroethane + dioxygen ⇌ nitrite + acetaldehyde + MNXM9214_i | intracellular | 1.13.12.16 | MetaCyc_GHFS_4391_MONOMER | -
MNXR1047_i | 2 H2O + acetaldehyde ⇌ hydrogen peroxide + ethanol | intracellular | 1.11.1.6 | MetaCyc_GHFS_2008_MONOMER | -
MNXR62049_i | nitrite + ferricytochrome ⇌ nitrate + ferrocytochrome | intracellular | 1.9.6.1 | MetaCyc_GHFS_3425_MONOMER or MetaCyc_GHFS_3426_MONOMER or MetaCyc_GHFS_1560_MONOMER | -
MNXR62034_i | H2O + (2Z,4E)-2-hydroxy-6-oxonona-2,4-diene-1,9-dioate ⇌ H(+) + succinate(2-) + 2-Hydroxy-2,4-pentadienoate | intracellular | 3.7.1.14 | MetaCyc_GHFS_1963_MONOMER | -
MNXR63002_i | 2-Hydroxy-2,4-pentadienoate ⇌ (3Z)-2-oxopent-3-enoate | intracellular | - | - | -
MNXR55552_i | H(+) + guanosine 3',5'-bis(diphosphate) + AMP ⇌ ATP + GDP(2-) | intracellular | 2.7.6.5 | MetaCyc_GHFS_553_MONOMER or MetaCyc_GHFS_843_MONOMER | -
MNXR63988_i | H2O + dGDP + an oxidized NrdH glutaredoxin-like protein ⇌ GDP(2-) + a reduced NrdH glutaredoxin-like protein | intracellular | 1.17.4.- | - | -
MNXR63987_i | H2O + dADP + an oxidized NrdH glutaredoxin-like protein ⇌ ADP + a reduced NrdH glutaredoxin-like protein | intracellular | 1.17.4.- | - | -
MNXR62119_i | CDP + an oxidized NrdH glutaredoxin-like protein ⇌ H2O + dCDP + a reduced NrdH glutaredoxin-like protein | intracellular | 1.17.4.- | - | -
MNXR63986_i | UDP + a reduced NrdH glutaredoxin-like protein ⇌ H2O + dUDP + an oxidized NrdH glutaredoxin-like protein | intracellular | 1.17.4.- | - | -
Itaconate:CoA ligase (GDP-forming) | H(+) + CoA + itaconate(2-) + GTP ⇌ itaconyl-CoA(5-) + GDP(2-) + phosphate | intracellular | 6.2.1.4 | MetaCyc_GHFS_1251_MONOMER or MetaCyc_GHFS_1252_MONOMER | -
MNXR9881_i | 2 H2O + CTP(3-) ⇌ H(+) + 2 H(+) + CMP + 2 phosphate | intracellular | 3.6.1.5 | - | -
MNXR22144_i | H2O + 1-palmitoyl-2-linoleoyl-phosphatidylcholine ⇌ H(+) + palmitate + 2-18:2(9Z,12Z)-lysophosphatidylcholine | intracellular | 3.1.1.32 | MetaCyc_GHFS_4411_MONOMER | -
RXN-14014 | (4S)-4-hydroxy-2,3,4,5-tetrahydro-(2S)-dipicolinate + NADPH + H(+) ⇌ (S)-2,3,4,5-tetrahydrodipicolinate(2-) + NADP(+) + H2O | intracellular | - | MetaCyc_GHFS_2882_MONOMER | -
MNXR64073_i | H(+) + a cis,cis-delta9,27-3-oxo-C46:2-[acp] + NADPH ⇌ a cis,cis-delta9,27-3-hydroxyC46:2-[acp] + NADP(+) | intracellular | 1.1.1.100 | MetaCyc_GHFS_4487_MONOMER or MetaCyc_GHFS_118_MONOMER or MetaCyc_GHFS_120_MONOMER | -
MNXR64065_i | H(+) + a cis,cis-delta15,27-3-oxo-C46:2-[acp] + NADPH ⇌ a cis,cis-delta15,27-3-hydroxyC46:2-[acp] + NADP(+) | intracellular | 1.1.1.100 | MetaCyc_GHFS_4487_MONOMER or MetaCyc_GHFS_118_MONOMER or MetaCyc_GHFS_120_MONOMER | -
MNXR64059_i | H(+) + a cis,cis-delta19,37-3-oxo-C56:2-[acp] + NADPH ⇌ a cis,cis-delta19,37-3-hydroxy-C56:2-[acp] + NADP(+) | intracellular | 1.1.1.100 | MetaCyc_GHFS_4487_MONOMER or MetaCyc_GHFS_118_MONOMER or MetaCyc_GHFS_120_MONOMER | -
MNXR23888_i | H(+) + a 3-oxo-petroslinoyl-[acp] + NADPH ⇌ a (R)-3-hydroxypetroselinoyl-[acp] + NADP(+) | intracellular | 1.1.1.100 | MetaCyc_GHFS_4487_MONOMER or MetaCyc_GHFS_118_MONOMER or MetaCyc_GHFS_120_MONOMER | -
MNXR19616_i | H(+) + NADPH + a 3-oxoacyl-[acp] ⇌ NADP(+) + a (3R)-3-hydroxyacyl-[acyl-carrier protein] | intracellular | 1.1.1.100 | MetaCyc_GHFS_4487_MONOMER or MetaCyc_GHFS_118_MONOMER or MetaCyc_GHFS_120_MONOMER | -
MNXR19611_i | H2O + a trans-2-enoyl-[acyl-carrier protein] ⇌ a (3R)-3-hydroxyacyl-[acyl-carrier protein] | intracellular | 4.2.1.59 | - | -
MNXR21506_i | H(+) + a 3-oxo-glutaryl-[acp] methyl ester + NADPH ⇌ a 3R-hydroxyglutaryl-[acp] methyl ester + NADP(+) | intracellular | 1.1.1.100 | - | -
MNXR21507_i | a 3R-hydroxyglutaryl-[acp] methyl ester ⇌ an enoylglutaryl-[acp] methyl ester + H2O | intracellular | 4.2.1.59 | - | -
MNXR62989_i | H(+) + NADPH + 3-oxo-docosapentaenoyl-CoA ⇌ NADP(+) + 3-hydroxy-docosapentaenoyl-CoA | intracellular | 1.1.1.100 | MetaCyc_GHFS_4487_MONOMER or MetaCyc_GHFS_118_MONOMER or MetaCyc_GHFS_120_MONOMER | -
MNXR61613_i | pyruvate + 3'-phospho-L-histidine ⇌ a [protein]-L-histidine + phosphoenolpyruvate | intracellular | 2.7.3.9 | MetaCyc_GHFS_3961_MONOMER or MetaCyc_GHFS_2600_MONOMER | -
Phosphoenolpyruvate:glycerone phosphotransferase | pyruvate + glycerone phosphate ⇌ glycerone + phosphoenolpyruvate | intracellular | 2.7.1.121 | MetaCyc_GHFS_3963_MONOMER | -
MNXR22800_i | 2 a biotinylated [BCCP monomer] ⇌ a biotinylated [BCCP dimer] | intracellular | - | - | -
MNXR59098_i | H2O + pullulans ⇌ alpha-maltotriose | intracellular | 3.2.1.135, 3.2.1.41, 3.2.1.54 | MetaCyc_GHFS_562_MONOMER | -
MNXR21002_i | H(+) + methanol + indole-3-acetate ⇌ methyl indole-3-acetate + H2O | intracellular | 3.1.1.1 | MetaCyc_GHFS_4527_MONOMER or MetaCyc_GHFS_537_MONOMER | -
MNXR24752_i | H(+) + methanol + salicylate ⇌ methyl salicylate + H2O | intracellular | 3.1.1.1 | MetaCyc_GHFS_4527_MONOMER or MetaCyc_GHFS_537_MONOMER | -
MNXR62209_i | H2O + methyl (-)-jasmonate ⇌ H(+) + methanol + jasmonate | intracellular | 3.1.1.1 | MetaCyc_GHFS_4527_MONOMER or MetaCyc_GHFS_537_MONOMER | -
MNXR37225_i | H2O + a pectin ⇌ methanol + a pectate | intracellular | 3.1.1.11 | MetaCyc_GHFS_4286_MONOMER | -
MNXR15029_i | a pectate ⇌ a pectate + 4-(4-deoxy-alpha-D-gluc-4-enuronosyl)-D-galacturonate | intracellular | 4.2.2.9 | MetaCyc_GHFS_4278_MONOMER or MetaCyc_GHFS_4284_MONOMER | -
MNXR22497_i | methanol + a homogalacturonan ⇌ methylesterified 1,4-α-D-galacturonosyl + H2O | intracellular | 3.1.1.11 | MetaCyc_GHFS_4286_MONOMER | -
R09093 | (6R)-5,10-methylenetetrahydrofolate + H2O ⇌ formaldehyde + (6S)-5,6,7,8-tetrahydrofolate | intracellular | - | - | -
MNXR22557_i | pyruvate + hydroxylamine ⇌ H2O + pyruvate oxime | intracellular | - | - | -
MNXR61446_i | 2 H(+) + 2 a reduced cytochrome c-553 + pyruvate ⇌ 2 an oxidized cytochrome c-553 + (R)-lactate | intracellular | 1.1.2.5 | MetaCyc_GHFS_3761_MONOMER | -
MNXR63914_i | alpha-lactose ⇌ beta-(1->6)-galactobiose | intracellular | 3.2.1.- | MetaCyc_GHFS_2073_MONOMER | -
MNXR20437_i | glutathione + RX ⇌ HX + a glutathione-toxin conjugate | intracellular | 2.5.1.18 | MetaCyc_GHFS_3254_MONOMER or MetaCyc_GHFS_4225_MONOMER or MetaCyc_GHFS_4507_MONOMER or MetaCyc_GHFS_4528_MONOMER | -